One subsystem of 2702.329 (emmamglass/bacterialvaginosis_interactions), a genome-scale metabolic model of Gardnerella vaginalis: 5 reactions and 6 genes.
The model file names no subsystems; reactions are grouped by the subsystem or pathway that their identifiers have in BiGG, VMH, KEGG or MetaCyc, so a group may be only a fragment of its pathway.
Gene identifiers with a prefix, such as gvh:HMPREF9231_0868, appear to be sequence matches in KEGG and can belong to other species.

- 1,2-Propanediol + NAD ⇌ NADH + L-Lactaldehyde + H+ in the cytosol. Propane-1,2-diol:NAD+ oxidoreductase (EC 1.1.1.77), encoded by gvh:HMPREF9231_0868.
- 2-Hydroxybutyrate + NAD ⇌ NADH + H+ + 2-Oxobutyrate in the cytosol. 2-Hydroxybutyrate:NAD+ oxidoreductase (EC 1.1.1.27), encoded by gvg:HMPREF0421_20527 or gvh:HMPREF9231_0845.
- CoA + 2-Oxobutyrate ⇌ Formate + Propionyl-CoA in the cytosol. 2-Oxobutanoate formate lyase (EC 2.3.1.-, 2.3.1.54), encoded by gvg:HMPREF0421_20633.
- Phosphate + Propionyl-CoA ⇌ Propionyl phosphate + CoA in the cytosol. PTAALT-RXN (EC 2.3.1.-, 2.3.1.222, 2.3.1.8), encoded by gvh:HMPREF9231_0975.
- Propionate + ATP ⇌ ADP + Propionyl phosphate in the cytosol. ATP:propanoate phosphotransferase (EC 2.7.2.1, 2.7.2.15), encoded by gvg:HMPREF0421_20574.

Genes: gvh:HMPREF9231_0868, gvg:HMPREF0421_20527, gvh:HMPREF9231_0845, gvg:HMPREF0421_20633, gvh:HMPREF9231_0975, gvg:HMPREF0421_20574

Subsystem: Propanoate metabolism